Nitrogen metabolism in Carnobacterium maltaromaticum
Subsystem of Carnobacterium_maltaromaticum_A41_bc85__testmultiplegenomes.RAST.fbamodel (TheMEMOLab/SalmonMicrobialGenomeAtlas_SMGA), a genome-scale metabolic model of Carnobacterium maltaromaticum. It holds 3 reactions and 2 genes.
The model file names no subsystems; reactions are grouped by the subsystem or pathway that their identifiers have in BiGG, VMH, KEGG or MetaCyc, so a group may be only a fragment of its pathway.

1. carbonate hydro lyase carbon dioxide forming, EC 4.2.1.1
   H+ + H2CO3 <-> H2O + CO2  (cytosol_0)
   Genes: Carnobacterium_maltaromaticum_A41_bc85__testmultiplegenomes.RAST.CDS.3908 or Carnobacterium_maltaromaticum_A41_bc85__testmultiplegenomes.RAST.CDS.1979

2. carbamate hydro-lyase, EC 3.5.1.110, 4.2.1.104
   2 H+ + Carbamate -> CO2 + NH3  (cytosol_0)
   Genes: unknown gene

3. Ammonia:ferredoxin oxidoreductase, EC 1.7.7.1
   6 Oxidizedferredoxin + NH3 + 2 H2O -> Nitrite + 8 H+ + 6 Reducedferredoxin  (cytosol_0)
   Genes: unknown gene